Glycolysis / Gluconeogenesis in Lacticaseibacillus paracasei
Subsystem of Lactobacillus paracasei strain 1316.rep2_LPAR (Tjmoutinho/Lactobacillus), a genome-scale metabolic model of Lacticaseibacillus paracasei. It holds 22 reactions and 30 genes.
The model file names no subsystems; reactions are grouped by the subsystem or pathway that their identifiers have in BiGG, VMH, KEGG or MetaCyc, so a group may be only a fragment of its pathway.

- ATP + Oxaloacetate => ADP + CO2 + Phosphoenolpyruvate in the cytosol. ATP:oxaloacetate carboxy-lyase (transphosphorylating;phosphoenolpyruvate-forming) (EC 4.1.1.49), encoded by 1597_._18_._peg_._1202.
- Oxaloacetate + ITP <=> CO2 + Phosphoenolpyruvate + IDP in the cytosol. ITP:oxaloacetate carboxy-lyase (adding ITP; phosphoenolpyruvate-forming) (EC 4.1.1.32), encoded by 1597_._18_._peg_._1856.
- ATP + Pyruvate <=> ADP + Phosphoenolpyruvate + H+ in the cytosol. ATP:pyruvate 2-O-phosphotransferase (EC 2.7.1.40), encoded by 1597_._18_._peg_._1939.
- 2-Phospho-D-glycerate <=> H2O + Phosphoenolpyruvate in the cytosol. 2-phospho-D-glycerate hydro-lyase (phosphoenolpyruvate-forming) (EC 4.2.1.11), encoded by 1597_._18_._peg_._2880.
- H2O + Salicin-6P => beta-D-Glucose 6-phosphate + Saligenin in the cytosol. Salicin 6-phosphate glucohydrolase (EC 3.2.1.86), encoded by (1597_._18_._peg_._1828 or 1597_._18_._peg_._1994 or 1597_._18_._peg_._2583 or 1597_._18_._peg_._2587 or 1597_._18_._peg_._749) or (1597_._18_._peg_._1828 or 1597_._18_._peg_._1994 or 1597_._18_._peg_._2583 or 1597_._18_._peg_._2587 or 1597_._18_._peg_._749).
- beta-D-Glucose 6-phosphate <=> D-fructose-6-phosphate in the cytosol. beta-D-Glucose 6-phosphate ketol-isomerase (EC 5.3.1.9), encoded by 1597_._18_._peg_._2374.
- ATP + beta-D-Glucose <=> ADP + H+ + beta-D-Glucose 6-phosphate in the cytosol. ATP:beta-D-glucose 6-phosphotransferase (EC 2.7.1.1, 2.7.1.2), encoded by 1597_._18_._peg_._1888.
- D-glucose-6-phosphate <=> beta-D-Glucose 6-phosphate in the cytosol. alpha-D-Glucose 6-phosphate ketol-isomerase (EC 5.1.3.15, 5.3.1.9), encoded by 1597_._18_._peg_._2374.
- NAD + Phosphate + Glyceraldehyde3-phosphate <=> NADH + H+ + 1,3-Bisphospho-D-glycerate in the cytosol. D-Glyceraldehyde-3-phosphate:NAD+ oxidoreductase(phosphorylating) (EC 1.2.1.12, 1.2.1.59), encoded by 1597_._18_._peg_._2877.
- ATP + 3-Phosphoglycerate <=> ADP + 1,3-Bisphospho-D-glycerate in the cytosol. ATP:3-phospho-D-glycerate 1-phosphotransferase (EC 2.7.2.3), encoded by 1597_._18_._peg_._2878.
- H+ + 1,3-Bisphospho-D-glycerate <=> DPG in the cytosol. 3-phospho-D-glycerate 1,2-phosphomutase (EC 5.4.2.1, 5.4.2.4), encoded by 1597_._18_._peg_._2444.
- Oxaloacetate + GTP => CO2 + GDP + Phosphoenolpyruvate in the cytosol. GTP:oxaloacetate carboxy-lyase (adding GTP;phosphoenolpyruvate-forming) (EC 4.1.1.32), encoded by 1597_._18_._peg_._1856.
- NAD + L-Lactate <=> NADH + Pyruvate + H+ in the cytosol. (S)-Lactate:NAD+ oxidoreductase (EC 1.1.1.27), encoded by (1597_._18_._peg_._176 or 1597_._18_._peg_._2453 or 1597_._18_._peg_._2929 or 1597_._18_._peg_._527) or (1597_._18_._peg_._176 or 1597_._18_._peg_._2453 or 1597_._18_._peg_._2929 or 1597_._18_._peg_._527).
- Pyruvate + TPP + H+ => CO2 + 2-Hydroxyethyl-ThPP in the cytosol. pyruvate:thiamin diphosphate acetaldehydetransferase (decarboxylating) (EC 1.2.4.1, 2.2.1.6, 4.1.1.1), encoded by 1597_._18_._peg_._59 or (1597_._18_._peg_._179 and 1597_._18_._peg_._180).
- Lipoamide + 2-Hydroxyethyl-ThPP <=> TPP + S-Acetyldihydrolipoamide in the cytosol. 2-(alpha-Hydroxyethyl)thiamine diphosphate:lipoamide (EC 1.2.4.1), encoded by 1597_._18_._peg_._179 and 1597_._18_._peg_._180.
- Acetyl-CoA + Dihydrolipoamide <=> CoA + S-Acetyldihydrolipoamide in the cytosol. acetyl-CoA:enzyme N6-(dihydrolipoyl)lysine S-acetyltransferase (EC 2.3.1.12), encoded by 1597_._18_._peg_._178.
- Glyceraldehyde3-phosphate <=> Glycerone-phosphate in the cytosol. D-glyceraldehyde-3-phosphate aldose-ketose-isomerase (EC 5.3.1.1), encoded by 1597_._18_._peg_._2879.
- H2O + Arbutin-6P => Quinol + beta-D-Glucose 6-phosphate in the cytosol. Arbutin 6-phosphate glucohydrolase (EC 3.2.1.86), encoded by (1597_._18_._peg_._1828 or 1597_._18_._peg_._1994 or 1597_._18_._peg_._2583 or 1597_._18_._peg_._2587 or 1597_._18_._peg_._749) or (1597_._18_._peg_._1828 or 1597_._18_._peg_._1994 or 1597_._18_._peg_._2583 or 1597_._18_._peg_._2587 or 1597_._18_._peg_._749).
- 2-Phospho-D-glycerate <=> 3-Phosphoglycerate in the cytosol. 2-Phospho-D-glycerate 2,3-phosphomutase (EC 5.4.2.1, 5.4.2.11, 5.4.2.12), encoded by 1597_._18_._peg_._1544 or 1597_._18_._peg_._564.
- NAD + Ethanol <=> NADH + H+ + Acetaldehyde in the cytosol. Ethanol:NAD+ oxidoreductase (EC 1.1.1.1, 1.1.1.71), encoded by (1597_._18_._peg_._1327 or 1597_._18_._peg_._957) or (1597_._18_._peg_._1327 or 1597_._18_._peg_._957).
- Glucose-1-phosphate <=> D-glucose-6-phosphate in the cytosol. alpha-D-Glucose 1-phosphate 1,6-phosphomutase (EC 5.4.2.2, 5.4.2.5), encoded by 1597_._18_._peg_._2893.
- D-Glucose <=> beta-D-Glucose in the cytosol. D-glucose 1-epimerase (EC 5.1.3.3), encoded by 1597_._18_._peg_._1841 or 1597_._18_._peg_._2726.